One subsystem of KBase model GCF_000008685.2, a genome-scale metabolic model of Borreliella burgdorferi B31: 12 reactions and 5 genes.
The model file names no subsystems; reactions are grouped by the subsystem or pathway that their identifiers have in BiGG, VMH, KEGG or MetaCyc, so a group may be only a fragment of its pathway.

1. CoA:apo-[acyl-carrier-protein] pantetheinephosphotransferase, EC 2.7.8.-, 2.7.8.7
   CoA + apo-ACP ⇌ Adenosine 3-5-bisphosphate + ACP  (cytosol)
   Genes: BB_0010

2. ATP:pantothenate 4'-phosphotransferase, EC 2.7.1.33
   ATP + PAN ⇌ ADP + H+ + 4-phosphopantothenate  (cytosol)
   Genes: BB_0527

3. (R)-4'-Phosphopantothenate:L-cysteine ligase, EC 6.3.2.5
   CTP + L-Cysteine + 4-phosphopantothenate → PPi + CMP + 2 H+ + (R)-4'-Phosphopantothenoyl-L-cysteine  (cytosol)
   Genes: BB_0812

4. N-[(R)-4'-Phosphopantothenoyl]-L-cysteine carboxy-lyase, EC 4.1.1.36
   H+ + (R)-4'-Phosphopantothenoyl-L-cysteine → CO2 + Phosphopantetheine  (cytosol)
   Genes: BB_0812

5. ATP:pantetheine-4'-phosphate adenylyltransferase, EC 2.7.7.3
   ATP + Phosphopantetheine ⇌ PPi + Dephospho-CoA  (cytosol)
   Genes: BB_0702

6. ATP:dephospho-CoA 3'-phosphotransferase, EC 2.7.1.24
   ATP + Dephospho-CoA → ADP + CoA + H+  (cytosol)
   Genes: BB_0547

7. (R)-4'-Phosphopantothenate:L-cysteine ligase, EC 6.3.2.5, 6.3.2.51
   ATP + L-Cysteine + 4-phosphopantothenate → PPi + AMP + 2 H+ + (R)-4'-Phosphopantothenoyl-L-cysteine  (cytosol)
   Genes: BB_0812

8. pyruvate:pyruvate acetaldehydetransferase (decarboxylating), EC 2.2.1.6
   2 Pyruvate + H+ → CO2 + ALCTT  (cytosol)

9. 2,3-Dihydroxy-3-methylbutanoate:NADP+ oxidoreductase (isomerizing), EC 1.1.1.86
   NADPH + H+ + ALCTT → NADP + 2,3-Dihydroxy-isovalerate  (cytosol)

10. 2,3-Dihydroxy-3-methylbutanoate hydro-lyase, EC 4.2.1.9
   2,3-Dihydroxy-isovalerate → H2O + 3-Methyl-2-oxobutanoate  (cytosol)

11. 5,10-Methylenetetrahydrofolate:3-methyl-2-oxobutanoate hydroxymethyltransferase, EC 2.1.2.11
   H2O + 3-Methyl-2-oxobutanoate + 5-10-Methylenetetrahydrofolate → Tetrahydrofolate + 2-Dehydropantoate  (cytosol)

12. (R)-Pantoate:NADP+ 2-oxidoreductase, EC 1.1.1.169
   NADPH + H+ + 2-Dehydropantoate → NADP + Pantoate  (cytosol)

Genes: BB_0812, BB_0547, BB_0702, BB_0010, BB_0527

Subsystem: Pantothenate and CoA biosynthesis